Halomonas_elongata_Model (EnuhBlaise/Halomonas-elongata-Genome-Scale-Model): Sulfur metabolism
Organism: Halomonas elongata
3 reactions and 5 genes.
The model file names no subsystems; reactions are grouped by the subsystem or pathway that their identifiers have in BiGG, VMH, KEGG or MetaCyc, so a group may be only a fragment of its pathway.

reaction | equation | compartment | EC | gene rule | PMID
ALDD31: Aminoacetaldehyde oxidation | Aminoacetaldehyde + H2O + NAD+ → Glycine + 2 H+ + NADH | cytosol | - | fig_6666666_879901_peg_1438 or fig_6666666_879901_peg_957 | -
SULR3: Sulfite reductase (ferredoxin dependent) | 8 H+ + Sulfite + 3 Ferredoxin (reduced form 4:2) → 3 H2O + Hydrogen sulfide + 3 Ferredoxin (oxidized form 4:2) | cytosol | - | fig_6666666_879901_peg_2468 | -
SULRi: Sulfite reductase (NADPH2) | 5 H+ + 3 NADPH + Sulfite → 3 H2O + Hydrogen sulfide + 3 NADP+ | cytosol | 1.8.1.2 | fig_6666666_879901_peg_2468 or (fig_6666666_879901_peg_2090 and fig_6666666_879901_peg_221) | -

Genes: fig_6666666_879901_peg_1438, fig_6666666_879901_peg_957, fig_6666666_879901_peg_2468, fig_6666666_879901_peg_2090, fig_6666666_879901_peg_221